Cardiolipin Biosynthesis CL(12:0/12:0/14:1(9Z)/22:1(11Z)) (PW005914)

Organism: Saccharomyces cerevisiae S288C
Source: YMDB

Reactions of these enzymes among the pathway's metabolites:
1. PA(12:0/12:0) + Hydrogen Ion + Cytidine triphosphate => Pyrophosphate + CDP-DG(12:0/12:0); enzyme: Phosphatidate cytidylyltransferase (CDS1), Phosphatidate cytidylyltransferase, mitochondrial (TAM41)
2. CDP-DG(12:0/12:0) + Glycerol 3-phosphate => PGP(12:0/12:0) + Hydrogen Ion + Cytidine monophosphate; enzyme: CDP-diacylglycerol--glycerol-3-phosphate 3-phosphatidyltransferase (PGS1)
3. PGP(12:0/12:0) + Water => Phosphate + PG(12:0/12:0); enzyme: Phosphatidylglycerophosphatase GEP4, mitochondrial (GEP4)
4. PG(12:0/12:0) + CDP-DG(16:0/16:0) => Cytidine monophosphate + Hydrogen Ion + CL(12:0/12:0/14:1(9Z)/22:1(11Z)); enzyme: Cardiolipin synthase (CRD1)
5. CL(12:0/12:0/14:1(9Z)/22:1(11Z)) => 1-MLCL(0:0/12:0/12:0/14:1(9Z)); enzyme: Cld1p (N1P9W4)
6. 2-MLCL(12:0/12:0/14:1(9Z)/0:0) => CL(12:0/12:0/14:1(9Z)/22:1(11Z)); enzyme: Taz1p (N1NWI7)

Proteins:
Probable 1-acyl-sn-glycerol-3-phosphate acyltransferase (SLC1, YDL052C, P33333); Glycerol-3-phosphate O-acyltransferase 1 (GPT1, YBL011W, P32784); Glycerol-3-phosphate O-acyltransferase 2 (GPT2, YKR067W, P36148); Lysophospholipid acyltransferase (ALE1, YOR175C, Q08548); CDP-diacylglycerol--glycerol-3-phosphate 3-phosphatidyltransferase (PGS1, YCL004W, P25578); Phosphatidate cytidylyltransferase (CDS1, YBR029C, P38221); Cardiolipin synthase (CRD1, YDL142C, Q07560); Lipase 5 (TGL5, YOR081C, Q12043); Lipase 4 (TGL4, YKR089C, P36165); Phosphatidylglycerophosphatase GEP4, mitochondrial (GEP4, YHR100C, P38812); Taz1p (N1NWI7); Cld1p (N1P9W4); Mitochondrial distribution and morphology protein 35 (MDM35, YKL053C-A, O60200); Mitochondrial distribution and morphology protein 10 (MDM10, YAL010C, P18409); Maintenance of mitochondrial morphology protein 1 (MMM1, YLL006W, P41800); Mitochondrial distribution and morphology protein 34 (MDM34, YGL219C, P53083); Phosphatidate cytidylyltransferase, mitochondrial (TAM41, YGR046W, P53230); Protein UPS1, mitochondrial (UPS1, YLR193C, Q05776); Lysophosphatidic acid:oleoyl-CoA acyltransferase 1 (LOA1, YPR139C, Q06508); Mitochondrial distribution and morphology protein 12 (MDM12, YOL009C, Q92328)

Metabolites:
Coenzyme A; Glycerol 3-phosphate; Pyrophosphate; LPA(16:0/0:0); Cytidine triphosphate; Palmityl-CoA; Dihydroxyacetone phosphate; Cytidine monophosphate; NADPH; NADP; hexadec-2-enoyl-CoA; palmitoyl-CoA; hydron; water; phosphate; PA(16:0/16:1(9Z)); CL(12:0/12:0/14:1(9Z)/22:1(11Z)); 1-MLCL(0:0/12:0/12:0/14:1(9Z)); 2-MLCL(12:0/12:0/14:1(9Z)/0:0); CDP-DG(12:0/12:0); CDP-DG(16:0/16:0); PA(12:0/12:0); PG(12:0/12:0); Glycerone phosphate; PGP(12:0/12:0)